blankName (saracardoso/Metabolic_Models): Vitamin B6 metabolism
Organism: Homo sapiens
11 reactions and 8 genes.

reaction | equation | compartment | EC | gene rule | PMID
MAR04064 | H2O + pyridoxal-phosphate -> Pi + pyridoxal | cytosol | 3.1.3.74 | SH3BP1 or ENSG00000100101 or PHOSPHO2 or KLHL23 or PDXP | 1322411, 14522954 Closed in the default model.
MAR04065 | ATP + pyridoxal -> ADP + H+ + pyridoxal-phosphate | cytosol | 2.7.1.35 | PDXK | 6088736
MAR04071 | H2O2 + pyridoxal <-> O2 + pyridoxine | cytosol | 1.1.3.12, 1.4.3.5 | PNPO | 6088736, 9601034
MAR04066 | ATP + pyridoxine -> ADP + H+ + pyridoxine-phosphate | cytosol | 2.7.1.35 | PDXK | 6088736
MAR04067 | O2 + pyridoxine-phosphate -> H2O2 + pyridoxal-phosphate | cytosol | 1.4.3.5 | PNPO | 6088736, 9601034
MAR08725 | H2O + pyridoxine-phosphate -> Pi + pyridoxine | cytosol | 3.1.3.74 | PHOSPHO2 or PDXP | - Closed in the default model.
MAR08102 | H2O + O2 + pyridoxal -> 4-pyridoxate + H2O2 | cytosol | 1.2.3.1 | AOX1 | -
MAR04068 | ATP + pyridoxamine -> ADP + H+ + pyridoxamine-phosphate | cytosol | 2.7.1.35 | PDXK | 6088736
MAR04069 | H2O + O2 + pyridoxamine-phosphate -> H+ + H2O2 + NH3 + pyridoxal-phosphate | cytosol | 1.4.3.5 | PNPO | 6088736, 9601034
MAR08724 | H2O + pyridoxamine-phosphate -> Pi + pyridoxamine | cytosol | 3.1.3.74 | PHOSPHO2 or PDXP | -
MAR04070 | H2O + O2 + pyridoxamine -> H+ + H2O2 + NH3 + pyridoxal | cytosol | 1.4.3.5 | PNPO | 6088736, 9601034 Closed in the default model.